GEM_coregens_L_crispatus_in_MRS (Wannesvb/2025_GEMS_syncom_vagina): Transport (part 1 of 2)
Organism: an organism or community that the file does not name
136 reactions and 101 genes.
The model file names no subsystems; reactions are grouped by the subsystem or pathway that their identifiers have in BiGG, VMH, KEGG or MetaCyc, so a group may be only a fragment of its pathway.

- 2 Hydroxymethyl phenol [extracellular space] + H+ [extracellular space] <=> 2 Hydroxymethyl phenol [cytosol] + H+ [cytosol]. 2  hydroxymethyl phenol transport inout via proton symport, no gene assigned. MetaNetX MNXR94804.
- 2-Phosphoglycolate [extracellular space] + H+ [extracellular space] <=> 2-Phosphoglycolate [cytosol] + H+ [cytosol]. 2 Phosphoglycolate transport inout via proton symport, no gene assigned. MetaNetX MNXR94822.
- 3 CMP [extracellular space] + H+ [extracellular space] => 3 CMP [cytosol] + H+ [cytosol]. 3  CMP transport in via proton symport, no gene assigned. MetaNetX MNXR94860.
- 3 methylbutanoic acid [cytosol] + H+ [cytosol] <=> 3 methylbutanoic acid [extracellular space] + H+ [extracellular space]. 3 methylbutanoic acid transport H symport, no gene assigned.
- 3 UMP [extracellular space] + H+ [extracellular space] => 3 UMP [cytosol] + H+ [cytosol]. 3  UMP transport in via proton symport, no gene assigned. MetaNetX MNXR94982.
- N-Acetyl-D-glucosamine [extracellular space] + Phosphoenolpyruvate [cytosol] => N-Acetyl-D-glucosamine 6-phosphate [cytosol] + Pyruvate [cytosol]. N-Acetyl-D-glucosamine transport via PEP:Pyr PTS, encoded by (GCF_008694975_1_ASM869497v1_protein_faa_WP_068813546_1 and GCF_015708055_1_ASM1570805v1_protein_faa_WP_005718606_1) or (GCF_008694975_1_ASM869497v1_protein_faa_WP_068813546_1 and GCF_015708055_1_ASM1570805v1_protein_faa_WP_005718606_1 and GCF_022455415_1_ASM2245541v1_protein_faa_WP_005718553_1). MetaNetX MNXR95253.
- D-Galactose [extracellular space] + Phosphoenolpyruvate [cytosol] <=> D-Galactose 6-phosphate [cytosol] + Pyruvate [cytosol]. Galactose transport via PTS, encoded by GCF_008694975_1_ASM869497v1_protein_faa_WP_068813546_1 and GCF_015708055_1_ASM1570805v1_protein_faa_WP_005718606_1.
- Acetate [cytosol] + H+ [extracellular space] => Acetate [extracellular space] + H+ [cytosol]. Acetate reversible transport via proton symport, no gene assigned.
- Adenosine [extracellular space] + H+ [extracellular space] => Adenosine [cytosol] + H+ [cytosol]. Adenosine transport in via proton symport, no gene assigned. Rhea 29987, 29988; MetaNetX MNXR95461.
- Ala-Gln [extracellular space] + ATP [cytosol] + H2O [cytosol] => ADP [cytosol] + Ala-Gln [cytosol] + H+ [cytosol] + Phosphate [cytosol]. Dipeptide transport via ABC system ala-gln, encoded by GCF_004361465_1_ASM436146v1_protein_faa_WP_005728186_1.
- L-alanylglycine [extracellular space] + ATP [cytosol] + H2O [cytosol] => ADP [cytosol] + L-alanylglycine [cytosol] + H+ [cytosol] + Phosphate [cytosol]. Dipeptide transport via ABC system ala-gly, encoded by GCF_004361465_1_ASM436146v1_protein_faa_WP_005728186_1.
- Ala-His [extracellular space] + ATP [cytosol] + H2O [cytosol] => ADP [cytosol] + Ala-His [cytosol] + H+ [cytosol] + Phosphate [cytosol]. Dipeptide transport via ABC system ala-his, encoded by GCF_004361465_1_ASM436146v1_protein_faa_WP_005728186_1.
- Ala-Leu [extracellular space] + ATP [cytosol] + H2O [cytosol] => ADP [cytosol] + Ala-Leu [cytosol] + H+ [cytosol] + Phosphate [cytosol]. Dipeptide transport via ABC system ala-leu, encoded by GCF_004361465_1_ASM436146v1_protein_faa_WP_005728186_1.
- Ala-L-Thr-L [extracellular space] + ATP [cytosol] + H2O [cytosol] => ADP [cytosol] + Ala-L-Thr-L [cytosol] + H+ [cytosol] + Phosphate [cytosol]. Dipeptide transport via ABC system ala-thr, encoded by GCF_004361465_1_ASM436146v1_protein_faa_WP_005728186_1.
- L-Alanine [extracellular space] + ATP [cytosol] + H2O [cytosol] => ADP [cytosol] + L-Alanine [cytosol] + H+ [cytosol] + Phosphate [cytosol]. L-alanine transport via ABC system, encoded by GCF_003971565_1_ASM397156v1_protein_faa_WP_126708966_1 or GCF_022454135_1_ASM2245413v1_protein_faa_WP_005718280_1 or GCF_022455555_1_ASM2245555v1_protein_faa_WP_005721712_1 or GCF_027158925_1_ASM2715892v1_protein_faa_WP_005718110_1. MetaNetX MNXR95703.
- Arbutin [extracellular space] + Phosphoenolpyruvate [cytosol] => Arbutin 6-phosphate [cytosol] + Pyruvate [cytosol]. Arbutin transport via PEPPyr PTS, encoded by GCF_022455415_1_ASM2245541v1_protein_faa_WP_005718553_1 or (GCF_008694975_1_ASM869497v1_protein_faa_WP_068813546_1 and GCF_015708055_1_ASM1570805v1_protein_faa_WP_005718606_1) or (GCF_008694975_1_ASM869497v1_protein_faa_WP_068813546_1 and GCF_015708055_1_ASM1570805v1_protein_faa_WP_005718606_1 and GCF_022455415_1_ASM2245541v1_protein_faa_WP_005718553_1). Rhea 34943, 34944; MetaNetX MNXR95932.
- L-Aspartate [extracellular space] + ATP [cytosol] + H2O [cytosol] => ADP [cytosol] + L-Aspartate [cytosol] + H+ [cytosol] + Phosphate [cytosol]. L-aspartate transport via ABC system (EC 3.6.3.21), encoded by GCF_003971565_1_ASM397156v1_protein_faa_WP_126708966_1 or GCF_022454135_1_ASM2245413v1_protein_faa_WP_005718280_1 or GCF_022455555_1_ASM2245555v1_protein_faa_WP_005721712_1 or (GCF_022455555_1_ASM2245555v1_protein_faa_WP_005721712_1 and GCF_027158905_1_ASM2715890v1_protein_faa_WP_005720493_1). Rhea 29039, 29040; MetaNetX MNXR96103.
- ATP [cytosol] + Biotin [extracellular space] + H2O [cytosol] => ADP [cytosol] + Biotin [cytosol] + H+ [cytosol] + Phosphate [cytosol]. Biotin ABC transporter, encoded by GCA_025349325_1_ASM2534932v1_protein_faa_MCT7740127_1 and GCF_027155075_1_ASM2715507v1_protein_faa_WP_005720367_1 and GCF_027161085_1_ASM2716108v1_protein_faa_WP_005720366_1.
- ATP [cytosol] + Butanesulfonate [extracellular space] + H2O [cytosol] => ADP [cytosol] + Butanesulfonate [cytosol] + H+ [cytosol] + Phosphate [cytosol]. Butanesulfonate transport via ABC system, no gene assigned. MetaNetX MNXR96350.
- ATP [cytosol] + Calcium [cytosol] + H2O [cytosol] => ADP [cytosol] + Calcium [extracellular space] + H+ [cytosol] + Phosphate [cytosol]. Calcium efflux  via ABC system (EC 3.6.3.8), encoded by GCF_022454475_1_ASM2245447v1_protein_faa_WP_005725225_1. Rhea 18105, 18106; MetaNetX MNXR96435.
- ATP [cytosol] + Cadmium [cytosol] + H2O [cytosol] => ADP [cytosol] + Cadmium [extracellular space] + H+ [cytosol] + Phosphate [cytosol]. Cadmium transport out via ABC system (EC 3.6.3.3, 3.6.3.46), encoded by GCF_002219055_1_ASM221905v1_protein_faa_WP_089143205_1. Rhea 12132, 12133; MetaNetX MNXR96495.
- Cadmium [cytosol] + H+ [extracellular space] + Potassium [extracellular space] => Cadmium [extracellular space] + H+ [cytosol] + Potassium [cytosol]. Cadminum transport out via antiport, encoded by GCF_022456655_1_ASM2245665v1_protein_faa_WP_005720403_1. MetaNetX MNXR96498.
- ATP [cytosol] + L-Cysteine [extracellular space] + H2O [cytosol] => ADP [cytosol] + L-Cysteine [cytosol] + H+ [cytosol] + Phosphate [cytosol]. L-cysteine transport via ABC system (EC 3.6.3.21), encoded by GCF_003971565_1_ASM397156v1_protein_faa_WP_126708966_1 or GCF_020042125_1_ASM2004212v1_protein_faa_WP_005718283_1 or GCF_022454135_1_ASM2245413v1_protein_faa_WP_005718280_1 or GCF_022455555_1_ASM2245555v1_protein_faa_WP_005721712_1. Rhea 29783, 29784; MetaNetX MNXR97025.
- D-Alanine [extracellular space] + H+ [extracellular space] => D-Alanine [cytosol] + H+ [cytosol]. D-alanine transport via proton symport, encoded by GCF_014982905_1_ASM1498290v1_protein_faa_WP_170080633_1. Rhea 28903, 28904; MetaNetX MNXR97135.
- Dodecanoate (n-C12:0) [periplasm] + H+ [periplasm] => Dodecanoate (n-C12:0) [cytosol] + H+ [cytosol]. Dodecanoate transport via proton symport, no gene assigned. MetaNetX MNXR97210.
- Dextrin [extracellular space] + H+ [extracellular space] => Dextrin [cytosol] + H+ [cytosol]. Dextrin transport in via proton symport, no gene assigned. MetaNetX MNXR97260.
- Ala L asp L [extracellular space] + ATP [cytosol] + H2O [cytosol] => ADP [cytosol] + Ala L asp L [cytosol] + H+ [cytosol] + Phosphate [cytosol]. Dipeptide transport via ABC system  ala asp, encoded by GCF_004361465_1_ASM436146v1_protein_faa_WP_005728186_1 or GCF_022454955_1_ASM2245495v1_protein_faa_WP_005728371_1. Rhea 37263, 37264; MetaNetX MNXR97467.
- ATP [cytosol] + Gly glu L [extracellular space] + H2O [cytosol] => ADP [cytosol] + Gly glu L [cytosol] + H+ [cytosol] + Phosphate [cytosol]. Dipeptide transport via ABC system  gly glu, encoded by GCF_004361465_1_ASM436146v1_protein_faa_WP_005728186_1 or GCF_022454955_1_ASM2245495v1_protein_faa_WP_005728371_1. MetaNetX MNXR97468.
- ATP [cytosol] + H2O [cytosol] + Met L ala L C8H16N2O3S [extracellular space] => ADP [cytosol] + H+ [cytosol] + Met L ala L C8H16N2O3S [cytosol] + Phosphate [cytosol]. Dipeptide transport via ABC system  met ala, encoded by GCF_004361465_1_ASM436146v1_protein_faa_WP_005728186_1 or GCF_022454955_1_ASM2245495v1_protein_faa_WP_005728371_1. MetaNetX MNXR97470.
- ATP [cytosol] + Gly asp L [extracellular space] + H2O [cytosol] => ADP [cytosol] + Gly asp L [cytosol] + H+ [cytosol] + Phosphate [cytosol]. Dipeptide transport via ABC system  gly asp, encoded by GCF_004361465_1_ASM436146v1_protein_faa_WP_005728186_1 or GCF_022454955_1_ASM2245495v1_protein_faa_WP_005728371_1. MetaNetX MNXR142734.
- ATP [cytosol] + Gly pro L C7H12N2O3 [extracellular space] + H2O [cytosol] => ADP [cytosol] + Gly pro L C7H12N2O3 [cytosol] + H+ [cytosol] + Phosphate [cytosol]. Dipeptide transport via ABC system  gly pro L, encoded by GCF_004361465_1_ASM436146v1_protein_faa_WP_005728186_1 or GCF_022454955_1_ASM2245495v1_protein_faa_WP_005728371_1. MetaNetX MNXR97472.
- ATP [cytosol] + Cys Gly [extracellular space] + H2O [cytosol] => ADP [cytosol] + Cys Gly [cytosol] + H+ [cytosol] + Phosphate [cytosol]. Dipeptide transport via ABC system  cgly, encoded by GCF_004361465_1_ASM436146v1_protein_faa_WP_005728186_1 or GCF_022454955_1_ASM2245495v1_protein_faa_WP_005728371_1. MetaNetX MNXR96656.
- Ala L glu L [extracellular space] + ATP [cytosol] + H2O [cytosol] => ADP [cytosol] + Ala L glu L [cytosol] + H+ [cytosol] + Phosphate [cytosol]. Dipeptide transport via ABC system  ala glu, encoded by GCF_004361465_1_ASM436146v1_protein_faa_WP_005728186_1 or GCF_022454955_1_ASM2245495v1_protein_faa_WP_005728371_1. MetaNetX MNXR97474.
- ATP [cytosol] + Gly asn L [extracellular space] + H2O [cytosol] => ADP [cytosol] + Gly asn L [cytosol] + H+ [cytosol] + Phosphate [cytosol]. Dipeptide transport via ABC system  gly asn, encoded by GCF_004361465_1_ASM436146v1_protein_faa_WP_005728186_1 or GCF_022454955_1_ASM2245495v1_protein_faa_WP_005728371_1. MetaNetX MNXR97479.
- H+ [extracellular space] + D-Serine [extracellular space] => H+ [cytosol] + D-Serine [cytosol]. D-serine transport via proton symport, encoded by GCF_014982905_1_ASM1498290v1_protein_faa_WP_170080633_1. MetaNetX MNXR97798.
- ATP [cytosol] + Fe2+ [extracellular space] + H2O [cytosol] => ADP [cytosol] + Fe2+ [cytosol] + H+ [cytosol] + Phosphate [cytosol]. Iron (II) transport via ABC system, encoded by GCF_015708055_1_ASM1570805v1_protein_faa_WP_005719834_1 or GCF_016093195_1_ASM1609319v1_protein_faa_WP_005720764_1 or GCF_019278135_1_ASM1927813v1_protein_faa_WP_005720181_1 or GCF_022453955_1_ASM2245395v1_protein_faa_WP_005719725_1 or GCF_022455635_1_ASM2245563v1_protein_faa_WP_005727935_1 or GCF_027155005_1_ASM2715500v1_protein_faa_WP_005720971_1. MetaNetX MNXR99504.
- ATP [cytosol] + Iron (Fe3+) [extracellular space] + H2O [cytosol] => ADP [cytosol] + Iron (Fe3+) [cytosol] + H+ [cytosol] + Phosphate [cytosol]. Iron (III) transport via ABC system (EC 3.6.3.30), encoded by GCF_027155545_1_ASM2715554v1_protein_faa_WP_005720874_1 or GCF_027160585_1_ASM2716058v1_protein_faa_WP_005718667_1. Rhea 12332, 12333; MetaNetX MNXR99525.
- ATP [cytosol] + 2 Citrate [extracellular space] + Iron (Fe3+) [extracellular space] + H2O [cytosol] => ADP [cytosol] + 2 Citrate [cytosol] + Iron (Fe3+) [cytosol] + H+ [cytosol] + Phosphate [cytosol]. Iron  III  dicitrate transport via ABC system, encoded by GCF_027271175_1_ASM2727117v1_protein_faa_WP_005720018_1. MetaNetX MNXR99538.
- Formate [extracellular space] + H+ [extracellular space] => Formate [cytosol] + H+ [cytosol]. Formate transport in via proton symport, no gene assigned. MetaNetX MNXR99621.
- D-Fructose [extracellular space] + Phosphoenolpyruvate [cytosol] => D-Fructose 1-phosphate [cytosol] + Pyruvate [cytosol]. D-fructose transport via PEP:Pyr PTS, encoded by GCF_002219015_1_ASM221901v1_protein_faa_WP_005723897_1 or (GCF_008694975_1_ASM869497v1_protein_faa_WP_068813546_1 and GCF_015708055_1_ASM1570805v1_protein_faa_WP_005718606_1) or (GCF_008694975_1_ASM869497v1_protein_faa_WP_068813546_1 and GCF_015708055_1_ASM1570805v1_protein_faa_WP_005718606_1 and GCF_020887095_1_ASM2088709v1_protein_faa_WP_005720854_1) or (GCF_008694975_1_ASM869497v1_protein_faa_WP_068813546_1 and GCF_015708055_1_ASM1570805v1_protein_faa_WP_005718606_1 and GCF_022455555_1_ASM2245555v1_protein_faa_WP_005720853_1) or (GCF_008694975_1_ASM869497v1_protein_faa_WP_068813546_1 and GCF_015708055_1_ASM1570805v1_protein_faa_WP_005718606_1 and GCF_027153565_1_ASM2715356v1_protein_faa_WP_005722495_1) or (GCF_008694975_1_ASM869497v1_protein_faa_WP_068813546_1 and GCF_015708055_1_ASM1570805v1_protein_faa_WP_005718606_1 and GCF_027160085_1_ASM2716008v1_protein_faa_WP_005721021_1). MetaNetX MNXR99661.
- Galactitol [extracellular space] + Phosphoenolpyruvate [cytosol] => Galactitol 1-phosphate [cytosol] + Pyruvate [cytosol]. Galactitol transport via PEP:Pyr PTS, encoded by GCF_002218885_1_ASM221888v1_protein_faa_WP_089145454_1 or (GCF_008694975_1_ASM869497v1_protein_faa_WP_068813546_1 and GCF_015708055_1_ASM1570805v1_protein_faa_WP_005718606_1) or (GCF_002218885_1_ASM221888v1_protein_faa_WP_089145454_1 and GCF_008694975_1_ASM869497v1_protein_faa_WP_068813546_1 and GCF_015708055_1_ASM1570805v1_protein_faa_WP_005718606_1). MetaNetX MNXR100018.
- D-Glucosamine [extracellular space] + Phosphoenolpyruvate [cytosol] => D-Glucosamine 6-phosphate [cytosol] + Pyruvate [cytosol]. D-glucosamine transport via PEP:Pyr PTS, encoded by GCF_004361575_1_ASM436157v1_protein_faa_WP_005722753_1 or GCF_022455415_1_ASM2245541v1_protein_faa_WP_005718553_1 or (GCF_008694975_1_ASM869497v1_protein_faa_WP_068813546_1 and GCF_015708055_1_ASM1570805v1_protein_faa_WP_005718606_1). MetaNetX MNXR100034.
- D Gluconate [extracellular space] + H+ [extracellular space] => D Gluconate [cytosol] + H+ [cytosol]. D gluconate transport via proton symport, no gene assigned. Rhea 28831, 28832; MetaNetX MNXR100209.
- D-Gluconate [extracellular space] + H+ [extracellular space] => D-Gluconate [cytosol] + H+ [cytosol]. D-gluconate transport via proton symport, reversible, no gene assigned. Rhea 28831, 28832; MetaNetX MNXR100209.
- ATP [cytosol] + D-Glucose [extracellular space] + H2O [cytosol] => ADP [cytosol] + D-Glucose [cytosol] + H+ [cytosol] + Phosphate [cytosol]. D-glucose transport via ABC system (EC 3.6.3.17), encoded by GCF_001541505_1_ASM154150v1_protein_faa_WP_005726585_1 or GCF_027159085_1_ASM2715908v1_protein_faa_WP_005729113_1. MetaNetX MNXR100236.
- D-Glucose [extracellular space] + Phosphoenolpyruvate [cytosol] => D-Glucose 6-phosphate [cytosol] + Pyruvate [cytosol]. D-glucose transport via PEP:Pyr PTS, encoded by GCF_004361575_1_ASM436157v1_protein_faa_WP_005722753_1 or (GCF_008694975_1_ASM869497v1_protein_faa_WP_068813546_1 and GCF_015708055_1_ASM1570805v1_protein_faa_WP_005718606_1 and GCF_020887095_1_ASM2088709v1_protein_faa_WP_005720854_1) or (GCF_008694975_1_ASM869497v1_protein_faa_WP_068813546_1 and GCF_015708055_1_ASM1570805v1_protein_faa_WP_005718606_1 and GCF_022455415_1_ASM2245541v1_protein_faa_WP_005718553_1) or (GCF_008694975_1_ASM869497v1_protein_faa_WP_068813546_1 and GCF_015708055_1_ASM1570805v1_protein_faa_WP_005718606_1 and GCF_022455555_1_ASM2245555v1_protein_faa_WP_005720853_1) or (GCF_008694975_1_ASM869497v1_protein_faa_WP_068813546_1 and GCF_015708055_1_ASM1570805v1_protein_faa_WP_005718606_1 and GCF_027153565_1_ASM2715356v1_protein_faa_WP_005722495_1) or (GCF_008694975_1_ASM869497v1_protein_faa_WP_068813546_1 and GCF_015708055_1_ASM1570805v1_protein_faa_WP_005718606_1 and GCF_022455415_1_ASM2245541v1_protein_faa_WP_005718553_1 and GCF_027158785_1_ASM2715878v1_protein_faa_WP_005719445_1). MetaNetX MNXR100237.
- ATP [cytosol] + L-Glutamine [extracellular space] + H2O [cytosol] => ADP [cytosol] + L-Glutamine [cytosol] + H+ [cytosol] + Phosphate [cytosol]. L-glutamine transport via ABC system (EC 3.6.3.21), encoded by GCF_003971565_1_ASM397156v1_protein_faa_WP_126708966_1 or GCF_022454135_1_ASM2245413v1_protein_faa_WP_005718280_1 or GCF_022455555_1_ASM2245555v1_protein_faa_WP_005721712_1 or GCF_022455655_1_ASM2245565v1_protein_faa_WP_005725284_1 or (GCF_008694865_1_ASM869486v1_protein_faa_WP_013086654_1 and GCF_022454315_1_ASM2245431v1_protein_faa_WP_035459093_1 and GCF_030222225_1_ASM3022222v1_protein_faa_WP_005723404_1) or (GCF_008694935_1_ASM869493v1_protein_faa_WP_005720819_1 and GCF_009933525_1_ASM993352v1_protein_faa_WP_065990482_1 and GCF_022455655_1_ASM2245565v1_protein_faa_WP_005725284_1 and GCF_022456605_1_ASM2245660v1_protein_faa_WP_005724282_1). Rhea 29895, 29896; MetaNetX MNXR100258.
- ATP [cytosol] + L-Glutamate [extracellular space] + H2O [cytosol] => ADP [cytosol] + L-Glutamate [cytosol] + H+ [cytosol] + Phosphate [cytosol]. L-glutamate transport via ABC system (EC 3.6.3.21), encoded by GCF_003971565_1_ASM397156v1_protein_faa_WP_126708966_1 or GCF_022454135_1_ASM2245413v1_protein_faa_WP_005718280_1 or GCF_022455555_1_ASM2245555v1_protein_faa_WP_005721712_1 or (GCF_022455555_1_ASM2245555v1_protein_faa_WP_005721712_1 and GCF_027158905_1_ASM2715890v1_protein_faa_WP_005720493_1). Rhea 29035, 29036; MetaNetX MNXR100299.
- ATP [cytosol] + Glycerol 3-phosphate [extracellular space] + H2O [cytosol] => ADP [cytosol] + Glycerol 3-phosphate [cytosol] + H+ [cytosol] + Phosphate [cytosol]. Sn-Glycerol 3-phosphate transport via ABC system (EC 3.6.3.20), encoded by GCF_022454355_1_ASM2245435v1_protein_faa_WP_005720700_1. Rhea 21668, 21669; MetaNetX MNXR100320.
- ATP [cytosol] + Gly-Cys [extracellular space] + H2O [cytosol] => ADP [cytosol] + Gly-Cys [cytosol] + Phosphate [cytosol]. Gly-Cys ABC transporters, encoded by GCF_004361465_1_ASM436146v1_protein_faa_WP_005728186_1.
- ATP [cytosol] + Gly-Gln [extracellular space] + H2O [cytosol] => ADP [cytosol] + Gly-Gln [cytosol] + H+ [cytosol] + Phosphate [cytosol]. Dipeptide transport via ABC system gly-gln, encoded by GCF_004361465_1_ASM436146v1_protein_faa_WP_005728186_1.
- ATP [cytosol] + Glycine-glycine-glutamine tripeptide [extracellular space] + H2O [cytosol] => ADP [cytosol] + Glycine-glycine-glutamine tripeptide [cytosol] + H+ [cytosol] + Phosphate [cytosol]. Tripeptide transport, encoded by GCF_004361465_1_ASM436146v1_protein_faa_WP_005728186_1.
- ATP [cytosol] + Gly-Leu [extracellular space] + H2O [cytosol] => ADP [cytosol] + Gly-Leu [cytosol] + Phosphate [cytosol]. Gly-Leu ABC transporters, encoded by GCF_004361465_1_ASM436146v1_protein_faa_WP_005728186_1.
- ATP [cytosol] + Gly-Met [extracellular space] + H2O [cytosol] => ADP [cytosol] + Gly-Met [cytosol] + H+ [cytosol] + Phosphate [cytosol]. Dipeptide transport via ABC system gly-met, encoded by GCF_004361465_1_ASM436146v1_protein_faa_WP_005728186_1.
- ATP [cytosol] + Gly-Phe [extracellular space] + H2O [cytosol] => ADP [cytosol] + Gly-Phe [cytosol] + Phosphate [cytosol]. Gly-Phe ABC transporters, encoded by GCF_004361465_1_ASM436146v1_protein_faa_WP_005728186_1.
- ATP [cytosol] + Gly-Tyr [extracellular space] + H2O [cytosol] => ADP [cytosol] + Gly-Tyr [cytosol] + Phosphate [cytosol]. Gly-Try ABC transporters, encoded by GCF_004361465_1_ASM436146v1_protein_faa_WP_005728186_1.
- ATP [cytosol] + Glycine [periplasm] + H2O [cytosol] => ADP [cytosol] + Glycine [cytosol] + H+ [cytosol] + Phosphate [cytosol]. Glycine transport via ABC system, encoded by GCF_022455875_1_ASM2245587v1_protein_faa_WP_005718181_1. MetaNetX MNXR100367.
- ATP [cytosol] + Reduced glutathione [extracellular space] + H2O [cytosol] => ADP [cytosol] + Reduced glutathione [cytosol] + H+ [cytosol] + Phosphate [cytosol]. Glutathione transport, encoded by GCF_022454075_1_ASM2245407v1_protein_faa_WP_240397392_1 or GCF_022455555_1_ASM2245555v1_protein_faa_WP_005721712_1 or GCF_027157565_1_ASM2715756v1_protein_faa_WP_060464133_1.
- Hydrogen sulfide [cytosol] <=> Hydrogen sulfide [extracellular space]. H2s transport (diffusion), spontaneous (no gene). MetaNetX MNXR100494.
- ATP [cytosol] + H2O [cytosol] + Protoheme [extracellular space] => ADP [cytosol] + H+ [cytosol] + Protoheme [cytosol] + Phosphate [cytosol]. Heme transport via ABC system (EC 3.6.3.41), encoded by GCF_009730275_1_ASM973027v1_protein_faa_WP_005722222_1 and GCF_027153255_1_ASM2715325v1_protein_faa_WP_005719838_1. Rhea 19261, 19262; MetaNetX MNXR100597.
- ATP [cytosol] + H2O [cytosol] + L-Histidine [extracellular space] => ADP [cytosol] + H+ [cytosol] + L-Histidine [cytosol] + Phosphate [cytosol]. L-histidine transport via ABC system (EC 3.6.3.21), encoded by GCF_003971565_1_ASM397156v1_protein_faa_WP_126708966_1 or GCF_022454135_1_ASM2245413v1_protein_faa_WP_005718280_1 or GCF_022455555_1_ASM2245555v1_protein_faa_WP_005721712_1. Rhea 29891, 29892; MetaNetX MNXR100644.
- 4-Amino-5-hydroxymethyl-2-methylpyrimidine [extracellular space] + ATP [cytosol] + H2O [cytosol] => 4-Amino-5-hydroxymethyl-2-methylpyrimidine [cytosol] + ADP [cytosol] + H+ [cytosol] + Phosphate [cytosol]. Hydroxymethl pyrimidine phosphate ABC transport, encoded by GCF_027156725_1_ASM2715672v1_protein_faa_WP_005722925_1 or GCF_027158765_1_ASM2715876v1_protein_faa_WP_005720318_1 or (GCF_027156725_1_ASM2715672v1_protein_faa_WP_005722925_1 and GCF_027158765_1_ASM2715876v1_protein_faa_WP_005720318_1).
- H+ [extracellular space] + Hydroquinone [extracellular space] <=> H+ [cytosol] + Hydroquinone [cytosol]. Hydroquinone transport inout via proton symport, no gene assigned. MetaNetX MNXR100703.
- ATP [cytosol] + H2O [cytosol] + L-Isoleucine [extracellular space] => ADP [cytosol] + H+ [cytosol] + L-Isoleucine [cytosol] + Phosphate [cytosol]. L-isoleucine transport via ABC system, encoded by GCF_003971565_1_ASM397156v1_protein_faa_WP_126708966_1 or GCF_022454135_1_ASM2245413v1_protein_faa_WP_005718280_1 or GCF_022455555_1_ASM2245555v1_protein_faa_WP_005721712_1 or GCF_027158925_1_ASM2715892v1_protein_faa_WP_005718110_1. Rhea 29819, 29820; MetaNetX MNXR100821.
- H+ [extracellular space] + L-Isoleucine [extracellular space] => H+ [cytosol] + L-Isoleucine [cytosol]. L isoleucine reversible transport via proton symport, encoded by GCF_027160085_1_ASM2716008v1_protein_faa_WP_005728866_1. MetaNetX MNXR100822.
- ATP [cytosol] + H2O [cytosol] + Myo-Inositol [extracellular space] => ADP [cytosol] + H+ [cytosol] + Myo-Inositol [cytosol] + Phosphate [cytosol]. Inositol transport in via ABC transport, encoded by GCF_001541505_1_ASM154150v1_protein_faa_WP_005726585_1. MetaNetX MNXR100846.
- ATP [cytosol] + H2O [cytosol] + L-Leucine [extracellular space] => ADP [cytosol] + H+ [cytosol] + L-Leucine [cytosol] + Phosphate [cytosol]. L-leucine transport via ABC system, encoded by GCF_003971565_1_ASM397156v1_protein_faa_WP_126708966_1 or GCF_022454135_1_ASM2245413v1_protein_faa_WP_005718280_1 or GCF_022455555_1_ASM2245555v1_protein_faa_WP_005721712_1 or GCF_027158925_1_ASM2715892v1_protein_faa_WP_005718110_1. Rhea 29807, 29808; MetaNetX MNXR101054.
- L-Leucine [periplasm] + Sodium [periplasm] <=> L-Leucine [cytosol] + Sodium [cytosol]. L-leucine transport in via sodium symport, no gene assigned. Rhea 29263, 29264; MetaNetX MNXR101056.
- H+ [extracellular space] + L-Leucine [extracellular space] => H+ [cytosol] + L-Leucine [cytosol]. L leucine reversible transport via proton symport, encoded by GCA_025349465_1_ASM2534946v1_protein_faa_MCT7733677_1 or GCF_027160085_1_ASM2716008v1_protein_faa_WP_005728866_1. MetaNetX MNXR101055.
- ATP [cytosol] + H2O [cytosol] + Lysine-glutamine-glycine tripeptide [extracellular space] => ADP [cytosol] + H+ [cytosol] + Lysine-glutamine-glycine tripeptide [cytosol] + Phosphate [cytosol]. Tripeptide transport, encoded by GCF_004361465_1_ASM436146v1_protein_faa_WP_005728186_1.
- ATP [cytosol] + H2O [cytosol] + Maltoheptaose [extracellular space] => ADP [cytosol] + H+ [cytosol] + Maltoheptaose [cytosol] + Phosphate [cytosol]. MALTHPabc, encoded by GCF_001541505_1_ASM154150v1_protein_faa_WP_005726585_1. MetaNetX MNXR101352.
- ATP [cytosol] + H2O [cytosol] + Maltohexaose [extracellular space] => ADP [cytosol] + H+ [cytosol] + Maltohexaose [cytosol] + Phosphate [cytosol]. Maltohexaose transport via ABC system, encoded by GCF_001541505_1_ASM154150v1_protein_faa_WP_005726585_1. MetaNetX MNXR101353.
- ATP [cytosol] + H2O [cytosol] + Maltotriose [extracellular space] => ADP [cytosol] + H+ [cytosol] + Maltotriose [cytosol] + Phosphate [cytosol]. Maltotriose transport via ABC system (EC 3.6.3), encoded by GCF_001541505_1_ASM154150v1_protein_faa_WP_005726585_1. MetaNetX MNXR101358.